Generated from BioCyc Pathway/Genome Database (bernardnguyen/RetSynth): abscisic acid biosynthesis
Organism: an organism or community that the file does not name
4 reactions and 6 genes.

reaction | equation | compartment | EC | gene rule | PMID
RXN-8074 | trans-neoxanthin => 9'-cis-neoxanthin | CCO-CYTOSOL | 5.2.1.- | - | -
9'-cis-Neoxanthin:9-cis-epoxycarotenoid dioxygenase | 9'-cis-neoxanthin + oxygen => 2-cis,4-trans-xanthoxin + (3S,5R,6R)-3,5-dihydroxy-6,7-didehydro-5,6-dihydro-12'-apo-beta-caroten-12'-al | CCO-CYTOSOL | 1.13.11.51 | (AT1G78390) or (AT3G24220) or (AT4G18350) or (AT3G14440) | -
1.1.1.288-RXN | 2-cis,4-trans-xanthoxin + NAD+ => (+)-cis-abscisic aldehyde + NADH + H+ | CCO-CYTOSOL | 1.1.1.288 | AT1G52340 | -
1.2.3.14-RXN | (+)-cis-abscisic aldehyde + H2O + oxygen => H+ + 2-cis-abscisate + hydrogen peroxide | CCO-CYTOSOL | 1.2.3.14 | AT2G27150 | -

Genes: AT1G52340, AT2G27150, AT1G78390, AT3G24220, AT4G18350, AT3G14440